One subsystem of CP038001 (sDiegoMart/coralme), a genome-scale metabolic model of an organism or community that the file does not name: 6 reactions and 5 genes.
The model file names no subsystems; reactions are grouped by the subsystem or pathway that their identifiers have in BiGG, VMH, KEGG or MetaCyc, so a group may be only a fragment of its pathway.

1. Homogentisateoxygen 1 2 oxidoreductase  decyclizing, EC 1.13.11.5
   O2 + Homogentisate -> H+ + 4 Maleylacetoacetate  (cytosol)
   Genes: G_PA14_38510 [DCC84_04955]

2. Maleylacetoacetate isomerase, EC 5.2.1.2, 5.2.1.4
   4 Maleylacetoacetate -> 4 Fumarylacetoacetate  (cytosol)
   Genes: G_PA14_38550 [DCC84_04965]

3. Fumarylacetoacetase, EC 3.7.1.2
   H2O + 4 Fumarylacetoacetate -> H+ + Acetoacetate + Fumarate  (cytosol)
   Genes: G_PA14_38530 [DCC84_04960]

4. 2-hydroxyhepta-2,4-diene-1,7-dioate isomerase, EC 4.1.1.68, 5.3.3.-
   2-Hydroxyhepta-2-4-dienedioate <-> 2-Oxohept-3-ene-1,7-dioate  (cytosol)
   Genes: G_PA14_10640 [DCC84_12440]

5. 2-oxo-hept-3-ene-1,7-dioate hydratase, EC 4.2.1.-
   H2O + 2-Oxohept-3-ene-1,7-dioate -> 2,4-Dihydroxyhept-2-enedioate  (cytosol)
   Genes: G_PA14_10590 [DCC84_12410]

6. TYRDH, EC 1.4.3.4, 1.4.3.22, 1.4.9.2, 1.4.3.21, 1.4.99.4
   H2O + O2 + Tyramine <-> Hydrogen peroxide + Ammonium + 4-Hydroxyphenylacetaldehyde  (cytosol)

Genes: G_PA14_38530, G_PA14_38510, G_PA14_10640, G_PA14_38550, G_PA14_10590

Subsystem: Tyrosine metabolism